# Cardiolipin Biosynthesis CL(20:3(11Z,14Z,17Z)/20:2(11Z,14Z)/14:0/18:0) (SMP0246804)

Organism: Homo sapiens
Category: Metabolite Pathway / Metabolic

## Reactions among these elements
1. Dihydroxyacetone phosphate + NADH => Glycerol 3-phosphate + NAD; catalysed by Glycerol-3-phosphate dehydrogenase [NAD(+)], cytoplasmic (GPD1)

## Proteins
Glycerol-3-phosphate dehydrogenase [NAD(+)], cytoplasmic (GPD1, P21695); 1-Acyl-sn-glycerol-3-phosphate acyltransferase epsilon (AGPAT5, Q9NUQ2); Phosphatidate cytidylyltransferase 2 (CDS2, O95674); CDP-diacylglycerol--glycerol-3-phosphate 3-phosphatidyltransferase, mitochondrial (PGS1, Q32NB8); Phosphatidylglycerophosphatase and protein-tyrosine phosphatase 1 (PTPMT1, Q8WUK0); Cardiolipin synthase (CRLS1, Q9UJA2); Glycerol-3-phosphate acyltransferase

## Genes in the diagram
GPAM

## Metabolites
CDP-DG(14:0/18:0); Coenzyme A; Cytidine monophosphate; Cytidine triphosphate; Dihydroxyacetone phosphate; Eicosadienoyl-CoA; Eicosatrienoyl-CoA; Glycerol 3-phosphate; Hydrogen Ion; NAD; NADH; PG(16:0/16:0); Phosphate; Pyrophosphate; Water

## Description
Cardiolipin (CL) is an important component of the inner mitochondrial membrane where it constitutes about 20% of the total lipid composition. It is essential for the optimal function of numerous enzymes that are involved in mitochondrial energy metabolism (Wikipedia). Cardiolipin biosynthesis occurs mainly in the mitochondria, but there also exists an alternative synthesis route for CDP-diacylglycerol that takes place in the endoplasmic reticulum. This second route may supplement this pathway. All membrane-localized enzymes are coloured dark green in the image. First, dihydroxyacetone phosphate (or glycerone phosphate) from glycolysis is used by the cytosolic enzyme glycerol-3-phosphate dehydrogenase [NAD(+)] to synthesize sn-glycerol 3-phosphate. Second, the mitochondrial outer membrane enzyme glycerol-3-phosphate acyltransferase esterifies an acyl-group to the sn-1 position of sn-glycerol 3-phosphate to form 1-acyl-sn-glycerol 3-phosphate (lysophosphatidic acid or LPA). Third, the enzyme 1-acyl-sn-glycerol-3-phosphate acyltransferase converts LPA into phosphatidic acid (PA or 1,2-diacyl-sn-glycerol 3-phosphate) by esterifying an acyl-group to the sn-2 position of the glycerol backbone. PA is then transferred to the inner mitochondrial membrane to continue cardiolipin synthesis. Fourth, magnesium-dependent phosphatidate cytidylyltransferase catalyzes the conversion of PA into CDP-diacylglycerol. Fifth, CDP-diacylglycerol--glycerol-3-phosphate 3-phosphatidyltransferase synthesizes phosphatidylglycerophosphate (PGP). Sixth, phosphatidylglycerophosphatase and protein-tyrosine phosphatase dephosphorylates PGP to form phosphatidylglycerol (PG). Last, cardiolipin synthase catalyzes the synthesis of cardiolipin by transferring a phosphatidyl group from a second CDP-diacylglycerol to PG. It requires a divalent metal cation cofactor.

## References
PMID 16678169, PMID 21173190, PMID 22409430, PMID 18238778, PMID 24549054, PMID 7772607, PMID 14702039, PMID 17974005